# Amino sugar and nucleotide sugar metabolism - Streptococcus dysgalactiae subsp. equisimilis GGS_124
KEGG pathway sds00520
Organism: Streptococcus dysgalactiae subsp. equisimilis GGS_124 (Prokaryotes > Bacteria > Bacilli > Streptococcus)
Genes are placed on KEGG's reference pathway by orthology. The organism may not use every step.
Class: Metabolism > Glycan biosynthesis and metabolism

[UDP-MurNAc biosynthesis, Fru-6P => UDP-MurNAc (module M00995, complete in this genome)]
(1) D-Fructose 6-phosphate => D-Glucosamine 6-phosphate. L-Glutamine + D-Fructose 6-phosphate <=> L-Glutamate + D-Glucosamine 6-phosphate (R00768, EC 2.6.1.16). Catalysed by glutamine---fructose-6-phosphate transaminase (isomerizing): glmS (SDEG_1092).
(2) D-Glucosamine 6-phosphate <=> alpha-D-Glucosamine 1-phosphate. alpha-D-Glucosamine 1-phosphate <=> D-Glucosamine 6-phosphate (R02060, EC 5.4.2.10). Catalysed by phosphoglucosamine mutase: femD (SDEG_1238).
(3) alpha-D-Glucosamine 1-phosphate => N-Acetyl-alpha-D-glucosamine 1-phosphate. Acetyl-CoA + alpha-D-Glucosamine 1-phosphate <=> CoA + N-Acetyl-alpha-D-glucosamine 1-phosphate (R05332, EC 2.3.1.157). Catalysed by bifunctional UDP-N-acetylglucosamine pyrophosphorylase / glucosamine-1-phosphate N-acetyltransferase: gcaD (SDEG_0484).
(4) N-Acetyl-alpha-D-glucosamine 1-phosphate => UDP-N-acetyl-alpha-D-glucosamine. UTP + N-Acetyl-alpha-D-glucosamine 1-phosphate <=> Diphosphate + UDP-N-acetyl-alpha-D-glucosamine (R00416, EC 2.7.7.23). Catalysed by bifunctional UDP-N-acetylglucosamine pyrophosphorylase / glucosamine-1-phosphate N-acetyltransferase: gcaD.
(5) UDP-N-acetyl-alpha-D-glucosamine => UDP-N-acetyl-3-(1-carboxyvinyl)-D-glucosamine. Phosphoenolpyruvate + UDP-N-acetyl-alpha-D-glucosamine <=> UDP-N-acetyl-3-(1-carboxyvinyl)-D-glucosamine + Orthophosphate (R00660, EC 2.5.1.7). Catalysed by UDP-N-acetylglucosamine 1-carboxyvinyltransferase: murA (SDEG_0731), murZ (SDEG_1370).
(6) UDP-N-acetyl-3-(1-carboxyvinyl)-D-glucosamine => UDP-N-acetylmuramate. UDP-N-acetylmuramate + NAD+ <=> UDP-N-acetyl-3-(1-carboxyvinyl)-D-glucosamine + NADH + H+ (R03191, EC 1.3.1.98). Catalysed by UDP-N-acetylmuramate dehydrogenase: murB (SDEG_0865). Alternatively: UDP-N-acetylmuramate + NADP+ <=> UDP-N-acetyl-3-(1-carboxyvinyl)-D-glucosamine + NADPH + H+ (R03192, EC 1.3.1.98). Catalysed by UDP-N-acetylmuramate dehydrogenase: murB.

[UDP-Glc biosynthesis, Glc => UDP-Glc (module M00549, complete in this genome)]
(1) alpha-D-Glucose => alpha-D-Glucose 6-phosphate. ATP + alpha-D-Glucose <=> ADP + alpha-D-Glucose 6-phosphate (R01786, EC 2.7.1.2). Catalysed by glucokinase: glcK (SDEG_1515).
(2) alpha-D-Glucose 6-phosphate <=> D-Glucose 1-phosphate. D-Glucose 1-phosphate <=> alpha-D-Glucose 6-phosphate (R00959, EC 5.4.2.2). Catalysed by phosphoglucomutase: pgmA (SDEG_1043), SDEG_1489.
(3) D-Glucose 1-phosphate <=> UDP-glucose. UTP + D-Glucose 1-phosphate <=> Diphosphate + UDP-glucose (R00289, EC 2.7.7.9). Catalysed by UTP--glucose-1-phosphate uridylyltransferase: hasC (SDEG_1980).

[Further reactions]
  D-Fructose 6-phosphate <=> D-Mannose 6-phosphate. D-Mannose 6-phosphate <=> D-Fructose 6-phosphate (R00772, EC 5.3.1.8). Catalysed by mannose-6-phosphate isomerase: manA (SDEG_1869).
  UDP-glucose <=> UDP-alpha-D-galactose (R00291, EC 5.1.3.2). Catalysed by UDP-glucose 4-epimerase: galE (SDEG_0763).
  D-Glucosamine 6-phosphate => D-Fructose 6-phosphate. D-Glucosamine 6-phosphate + H2O <=> D-Fructose 6-phosphate + Ammonia (R00765, EC 3.5.99.6). Catalysed by glucosamine-6-phosphate deaminase: nagB (SDEG_1443).
  N-Acetyl-D-mannosamine 6-phosphate <=> N-Acetyl-D-glucosamine 6-phosphate. N-Acetyl-D-glucosamine 6-phosphate <=> N-Acetyl-D-mannosamine 6-phosphate (R02087, EC 5.1.3.9). Catalysed by N-acylglucosamine-6-phosphate 2-epimerase: SDEG_1959.
  N-Acetyl-D-glucosamine 6-phosphate => D-Glucosamine 6-phosphate. N-Acetyl-D-glucosamine 6-phosphate + H2O <=> D-Glucosamine 6-phosphate + Acetate (R02059, EC 3.5.1.25). Catalysed by N-acetylglucosamine-6-phosphate deacetylase: nagA (SDEG_1751).
  Chitobiose => N-Acetyl-D-glucosamine. Chitobiose + H2O <=> 2 N-Acetyl-D-glucosamine (R00022, EC 3.2.1.52). Catalysed by beta-N-acetylhexosaminidase: SDEG_1359.
  alpha-D-Glucose 6-phosphate <=> beta-D-Fructose 6-phosphate (R02740, EC 5.3.1.9). Catalysed by glucose-6-phosphate isomerase: pgi (SDEG_1988).
  alpha-D-Glucose 6-phosphate <=> D-Fructose 6-phosphate (R13199, EC 5.3.1.9). Catalysed by glucose-6-phosphate isomerase: pgi.
  D-Glucose 1-phosphate <=> ADP-glucose. ATP + D-Glucose 1-phosphate <=> Diphosphate + ADP-glucose (R00948, EC 2.7.7.27). Catalysed by glucose-1-phosphate adenylyltransferase: glgC (SDEG_0720), glgC (SDEG_0721).
  D-Glucose 1-phosphate => dTDP-glucose. dTTP + D-Glucose 1-phosphate <=> Diphosphate + dTDP-glucose (R02328, EC 2.7.7.24). Catalysed by glucose-1-phosphate thymidylyltransferase: cpsFO (SDEG_1271).
  D-Mannose => D-Mannose 6-phosphate. Protein N(pi)-phospho-L-histidine + D-Mannose <=> Protein histidine + D-Mannose 6-phosphate (R02630, EC 2.7.1.191). Catalysed by mannose PTS system EIIA component: SDEG_0683, SDEG_1215; mannose PTS system EIIAB component: manL (SDEG_1806); mannose PTS system EIIC component: SDEG_0681, manM (SDEG_1807); mannose PTS system EIID component: SDEG_0682, ptsD (SDEG_1212), manN (SDEG_1808).
  D-Fructose => D-Fructose 6-phosphate. ATP + D-Fructose <=> ADP + D-Fructose 6-phosphate (R00760, EC 2.7.1.4). Catalysed by fructokinase: scrK (SDEG_1870).
  N-Acetyl-D-galactosamine => N-Acetyl-D-galactosamine 6-phosphate. N-Acetyl-D-galactosamine + Protein N(pi)-phospho-L-histidine <=> N-Acetyl-D-galactosamine 6-phosphate + Protein histidine (R08366, EC 2.7.1.-). Catalysed by N-acetylgalactosamine PTS system EIIA component: SDEG_0648; N-acetylgalactosamine PTS system EIIB component: agaV (SDEG_0646); N-acetylgalactosamine PTS system EIIC component: SDEG_0645; N-acetylgalactosamine PTS system EIID component: agaD (SDEG_0644).
  D-Galactosamine => D-Galactosamine 6-phosphate. D-Galactosamine + Protein N(pi)-phospho-L-histidine <=> D-Galactosamine 6-phosphate + Protein histidine (R08367, EC 2.7.1.-). Catalysed by N-acetylgalactosamine PTS system EIIA component: SDEG_0648.

[Modules complete in this genome]
  UDP-Glc biosynthesis, Glc => UDP-Glc (M00549)
  UDP-GlcNAc biosynthesis, prokaryotes, Fru-6P => UDP-GlcNAc (M00909)
  UDP-MurNAc biosynthesis, Fru-6P => UDP-MurNAc (M00995)
